Arginine and proline metabolism in Escherichia coli O104 H4 str H112180282
Subsystem of AGORA2 Escherichia coli O104 H4 str H112180282, a genome-scale metabolic model of Escherichia coli O104 H4 str H112180282, version 2.01. It holds 44 reactions and 65 genes.

reaction | equation | compartment | EC | gene rule | PMID
1-Pyrroline-4-hydroxy-2-carboxylate aminohydrolase (decyclizing) | 1-Pyrroline-4-hydroxy-2-carboxylate + H2O + H+ <=> 2,5-Dioxopentanoate + Ammonium | cytosol | 3.5.4.22 | I1C_RS0103720 | -
5-deoxyadenosine nuclosidase | 5-Deoxyadenosine + H2O => 5-deoxyribose + Adenine | cytosol | - | - | -
Trans-aconitate methyltransferase | trans-Aconitate + S-Adenosyl-L-methionine => E-3-carboxy-2-pentenedioate 6-methyl ester + S-Adenosyl-L-homocysteine | cytosol | 2.1.1.144 | I1C_RS0110455 or WP_001286556.1 | -
S-Adenosyl-L-methionine:[myelin-basic-protein]-arginine N-omega methyltransferase | S-Adenosyl-L-methionine + [Myeline basic protein] L-arginine <=> S-Adenosyl-L-homocysteine + H+ + [Myeline basic protein] N(omega)-methyl-L-arginine | cytosol | - | WP_000096011.1 | -
acetylornithine transaminase | N(2)-acetyl-L-ornithine + 2-Oxoglutarate <=> 2-acetamido-5-oxopentanoate + L-glutamate | cytosol | 2.6.1.11 | 1038927.6.4869_7.peg | -
glutamate 5-kinase | ATP + L-glutamate => ADP + L-Glutamate 5-phosphate | cytosol | 2.7.2.11 | 1038927.6.2385.peg | -
Glutamate-5-semialdehyde dehydrogenase, reversible | L-Glutamate 5-phosphate + H+ + NADPH <=> L-Glutamate 5-semialdehyde + NADP+ + phosphate | cytosol | 1.2.1.41 | 1038927.6.2386.peg | -
ornithine transacetylase | N(2)-acetyl-L-ornithine + L-glutamate <=> N-acetyl-L-glutamate(2-) + Ornithine | cytosol | 2.3.1.35 | 1038927.6.4870.peg | -
acetylglutamate kinase | N-acetyl-L-glutamate(2-) + ATP => N-acetyl-L-gamma-glutamyl phosphate(3-) + ADP | cytosol | 2.7.2.8 | (I1C_RS0124770 or WP_001295507.1) or (I1C_RS0124770 or WP_001295507.1) | -
L-Arginine:glycine amidinotransferase | 4-Aminobutanoate + L-arginine <=> 4-Guanidinobutanoate + Ornithine | cytosol | - | I1C_RS0101655 or I1C_RS0124710 or WP_000130189.1 or I1C_RS0116280 or I1C_RS0105965 | -
4-Guanidinobutanoate amidinohydrolase | 4-Guanidinobutanoate + H2O <=> 4-Aminobutanoate + Urea | cytosol | - | WP_001295686.1 or I1C_RS0103375 | -
Adenosylmethionine Decarboxylase | S-Adenosyl-L-methionine + H+ => S-Adenosylmethioninamine + CO2 | cytosol | 4.1.1.50 | I1C_RS0102180 | -
allophanate hydrolase | Allophanate + H2O + 3 H+ => 2 CO2 + 2 Ammonium | cytosol | 3.5.1.54 | I1C_RS0105085 and I1C_RS0105090 | -
amidase | 4-Guanidinobutanamide + H2O => 4-Guanidinobutanoate + Ammonium | cytosol | 3.5.1.4 | I1C_RS0102795 | -
amidase | H2O + 2-Phenylacetamide => Ammonium + phenylacetate | cytosol | 3.5.1.4 | I1C_RS0102795 | -
amidase | Acetamide + H2O => Acetate + Ammonium | cytosol | 3.5.1.4 | I1C_RS0102795 | -
amidase | Acrylamide + H2O => acrylate + Ammonium | cytosol | 3.5.1.4 | I1C_RS0102795 | -
arginine decarboxylase | L-arginine + H+ => agmatinium(2+) + CO2 | cytosol | 4.1.1.19 | I1C_RS0125575 or I1C_RS0118685 or (WP_001295380.1 or WP_000978647.1) | -
agmatinase | agmatinium(2+) + H2O => Putrescine + Urea | cytosol | 3.5.3.11 | WP_000105559.1 or I1C_RS0118675 | -
Spermidine:putrescine 4-aminobutyltransferase | Putrescine + Spermidine <=> trimethylenediaminium + Homospermidine | cytosol | - | WP_001297633.1 or I1C_RS0124670 | -
Putrescine:putrescine 4-aminobutyltransferase (ammonia-forming) | 2 Putrescine <=> Homospermidine + Ammonium | cytosol | - | I1C_RS0124670 or WP_001297633.1 | -
Putrescine Transaminase | 2-Oxoglutarate + Putrescine => 4-Aminobutanal + L-glutamate | cytosol | 2.6.1.29 | WP_001297164.1 or I1C_RS0119835 | -
Arginine racemase | L-arginine <=> D-arginine | cytosol | - | I1C_RS0115570 or I1C_RS0124165 | -
Arginine succinyltransferase | L-arginine + Succinyl-CoA => CoA + H+ + N2-Succinyl-L-arginine | cytosol | 2.3.1.109 | WP_000989416.1 or I1C_RS0112140 | -
Succinylarginine dihydrolase | 2 H2O + 2 H+ + N2-Succinyl-L-arginine => CO2 + 2 Ammonium + N2-Succinyl-L-ornithine | cytosol | 2.6.1.69 | I1C_RS0112130 or WP_000995007.1 | -
Succinylornithine transaminase | 2-Oxoglutarate + N2-Succinyl-L-ornithine => L-glutamate + N2-Succinyl-L-glutamate 5-semialdehyde | cytosol | 2.6.1.81 | I1C_RS0112145 | -
Succinylglutamic semialdehyde dehydrogenase | H2O + NAD+ + N2-Succinyl-L-glutamate 5-semialdehyde => 2 H+ + NADH + N2-Succinyl-L-glutamate | cytosol | 1.2.1.71 | I1C_RS0112135 | -
Succinylglutamate desuccinylase | H2O + N2-Succinyl-L-glutamate => L-glutamate + Succinate | cytosol | 3.5.1.96 | (WP_000368485.1 or I1C_RS0112125) or (I1C_RS0112125 or WP_000368485.1) | -
Carbamate kinase | ATP + CO2 + Ammonium => ADP + Carbamoyl phosphate + 2 H+ | cytosol | - | I1C_RS0104260 or I1C_RS0103285 or WP_000661649.1 or WP_000855388.1 | -
N-acetylornithine carbamoyltransferase | N(2)-acetyl-L-ornithine + Carbamoyl phosphate => N-Acetyl-L-citrulline + phosphate | cytosol | 2.1.3.9 | I1C_RS0116285 or WP_000098614.1 or WP_000087298.1 or I1C_RS0118665 | -
Creatinine iminohydrolase | creatinine + H2O + H+ <=> N-Methylhydantoin + Ammonium | cytosol | - | WP_001176295.1 or I1C_RS0109395 | -
L-Erythro-4-Hydroxyglutamate:2-Oxoglutarate Aminotransferase | 2-Oxoglutarate + erythro-4-hydroxy-L-glutamate(1-) => 4-hydroxy-2-oxoglutarate(2-) + L-glutamate | cytosol | 2.6.1.1 | WP_000462687.1 or I1C_RS0106490 | -
2-dehydro-3-deoxy-phosphogluconate aldolase | 4-hydroxy-2-oxoglutarate(2-) <=> glyoxylate + Pyruvate | cytosol | 4.1.2.14 | (I1C_RS0112675 and I1C_RS0112675) or I1C_RS0112675 | -
gamma-glutamyl-gamma aminobutyric acid dehydrogenase | gamma-glutamyl-gamma-butyraldehyde + H2O + NADP+ <=> gamma-glutamyl-gamma aminobutyric acid + 2 H+ + NADPH | cytosol | 1.2.1.- | I1C_RS0109525 or (I1C_RS0121580 or WP_001289162.1 or WP_000799956.1) | -
Gamma-glutamyl-gamma aminobutyric acid dehydrogenase, NAD | gamma-glutamyl-gamma-butyraldehyde + H2O + NAD+ <=> gamma-glutamyl-gamma aminobutyric acid + 2 H+ + NADH | cytosol | 1.2.1.- | I1C_RS0109525 or (WP_001289162.1 or I1C_RS0121580 or WP_000799956.1) | -
methylthioadenosine nucleosidase | 5-Methylthioadenosine + H2O => 5-Methylthio-D-ribose + Adenine | cytosol | 3.2.2.16 | I1C_RS0102380 and I1C_RS0102380 | -
L-ProlineNADP+ 5-oxidoreductase | NADP+ + L-proline <=> 1-Pyrroline-5-carboxylate + 2 H+ + NADPH | cytosol | 1.5.1.2 | WP_001295331.1 or I1C_RS0103585 | -
L-ProlineNAD+ 5-Oxidoreductase | NAD+ + L-proline => 1-Pyrroline-5-carboxylate + 2 H+ + NADH | cytosol | 1.5.1.2, 1.5.99.8 | WP_001295331.1 or I1C_RS0103585 | -
Proline Dehydrogenase | FAD + L-proline => 1-Pyrroline-5-carboxylate + FADH2 + H+ | cytosol | 1.5.-.-, 1.5.99.8 | I1C_RS0107405 | -
Proline dehydrogenase (trans-4-Hydroxy-L-proline) | trans-4-hydroxy-L-proline + FAD <=> L-1-Pyrroline-3-hydroxy-5-carboxylate + FADH2 + H+ | cytosol | 1.5.99.8 | I1C_RS0107405 | -
Glutathionylspermidine amidase | Glutathionylspermidine + H2O => Reduced glutathione + Spermidine | cytosol | 3.5.1.78 | I1C_RS0119430 | -
Glutathionylspermidine synthetase | ATP + Reduced glutathione + Spermidine => ADP + Glutathionylspermidine + H+ + phosphate | cytosol | 6.3.1.8 | I1C_RS0119430 | -
Spermidine acetyltransferase | Acetyl-CoA + Spermidine => N(1)-acetylspermidinium(2+) + CoA + H+ | cytosol | 2.3.1.57 | I1C_RS0110645 or WP_001138584.1 | -
Spermidine acetyltransferase (N8) | Acetyl-CoA + Spermidine => CoA + H+ + N(8)-acetylspermidinium(2+) | cytosol | 2.3.1.57, 2.6.1.29 | I1C_RS0110645 or WP_001138584.1 | -

Genes: I1C_RS0103720, WP_001295686.1, I1C_RS0103375, I1C_RS0124770, WP_001295507.1, I1C_RS0116285, WP_000098614.1, WP_000087298.1, I1C_RS0118665, I1C_RS0110455, WP_001286556.1, 1038927.6.4869_7.peg, I1C_RS0102180, WP_000105559.1, I1C_RS0118675, I1C_RS0105085, I1C_RS0105090, I1C_RS0102795, I1C_RS0101655, I1C_RS0124710, WP_000130189.1, I1C_RS0116280, I1C_RS0105965, I1C_RS0125575, I1C_RS0118685, WP_001295380.1, WP_000978647.1, I1C_RS0115570, I1C_RS0124165, WP_000989416.1, I1C_RS0112140, I1C_RS0104260, I1C_RS0103285, WP_000661649.1, WP_000855388.1, WP_001176295.1, I1C_RS0109395, I1C_RS0112675, WP_000462687.1, I1C_RS0106490, 1038927.6.2386.peg, I1C_RS0109525, I1C_RS0121580, WP_001289162.1, WP_000799956.1, 1038927.6.2385.peg, I1C_RS0119430, WP_000096011.1, I1C_RS0102380, 1038927.6.4870.peg, WP_001295331.1, I1C_RS0103585, I1C_RS0107405, WP_001297633.1, I1C_RS0124670, WP_001297164.1, I1C_RS0119835, I1C_RS0112130, WP_000995007.1, WP_000368485.1, I1C_RS0112125, I1C_RS0112135, I1C_RS0112145, I1C_RS0110645, WP_001138584.1